Naphthalene degradation in Escherichia coli DEC4C
Subsystem of AGORA2 Escherichia coli DEC4C, a genome-scale metabolic model of Escherichia coli DEC4C, version 2.01. It holds 5 reactions and 3 genes.

- 4-Hydroxymethylsalicylate + 2 H+ + NADH + O2 => 4-Hydroxymethylcatechol + CO2 + H2O + NAD+ in the cytosol. salicylate,NADH:oxygen oxidoreductase (EC 1.14.13.1), encoded by WP_000170147.1. MetaNetX MNXR74932.
- 2 H+ + m-Cresotic acid + NADH + O2 => 4-Methylcatechol + CO2 + H2O + NAD+ in the cytosol. salicylate,NADH:oxygen oxidoreductase (EC 1.14.13.1), encoded by WP_000170147.1. MetaNetX MNXR60327.
- 2-Methylnaphthalene + Fumarate => Naphthyl-2-methyl-succinic acid in the cytosol. Spore photoproduct lyase (EC 4.1.99.-), encoded by WP_001076997.1. MetaNetX MNXR74911.
- Naphthyl-2-methyl-succinic acid + Succinyl-CoA <=> Naphthyl-2-methyl-succinyl-CoA + Succinate in the cytosol. Acetyl-CoA:acetoacetyl-CoA transferase, alpha subunit (EC 2.8.3.8) (EC 2.8.3.-), encoded by BC28_RS15190 and BC28_RS15190. MetaNetX MNXR74912.
- 3-Methylsalicylate + 2 H+ + NADH + O2 => 3-Methylcatechol + CO2 + H2O + NAD+ in the cytosol. salicylate,NADH:oxygen oxidoreductase (EC 1.14.13.1), encoded by WP_000170147.1. MetaNetX MNXR60320.

Genes: WP_000170147.1, WP_001076997.1, BC28_RS15190